# Selenocompound metabolism - Streptomyces sp. JL1001
KEGG pathway stpj00450
Organism: Streptomyces sp. JL1001 (Prokaryotes > Bacteria > Actinomycetota > Streptomyces)
Derived from the reference map by orthology, which does not show that the pathway is active here.
Only part of this genome's gene assignments is listed here.
Class: Metabolism > Metabolism of other amino acids

## Reactions
- Selenate => Adenylyl selenate. ATP + Selenate <=> Diphosphate + Adenylyl selenate (R04929, EC 2.7.7.4). Catalysed by sulfate adenylyltransferase subunit 2: cysD (R1Y80_30440).
- Se-Methyl-L-selenocysteine => Methaneselenol. Se-Methyl-L-selenocysteine + H2O <=> Pyruvate + Ammonia + Methaneselenol (R09366, EC 4.4.1.1). Catalysed by cystathionine gamma-lyase: R1Y80_18485.
- Selenohomocysteine => L-Selenomethionine. Selenohomocysteine + 5-Methyltetrahydropteroyltri-L-glutamate <=> L-Selenomethionine + Tetrahydropteroyltri-L-glutamate (R09365, EC 2.1.1.14). Catalysed by 5-methyltetrahydropteroyltriglutamate--homocysteine methyltransferase: metE (R1Y80_31255).
- L-Selenomethionine => Methaneselenol. L-Selenomethionine + H2O <=> Methaneselenol + Ammonia + 2-Oxobutanoate (R04770, EC 4.4.1.1, 4.4.1.11). Catalysed by cystathionine gamma-lyase: R1Y80_18485; methionine-gamma-lyase: R1Y80_03800.
